# Degradation of aromatic compounds - Vibrio cholerae O1 2012EL-2176
KEGG pathway vcq01220
Organism: Vibrio cholerae O1 2012EL-2176 (Prokaryotes > Bacteria > other Gammaproteobacteria > Vibrio)
Projected from a reference pathway through KEGG orthologs, so not all of it need apply to this organism.
Class: Pathway map

Microorganisms are known to be capable of degrading diverse chemical substances including man-made chemicals in the environment that are mostly aromatic compounds. This diagram illustrates combination patterns of reaction modules for biodegradation of aromatic compounds, consisting of three main types of ring dihydroxylation modules, followed by meta- or ortho-cleavage modules, together with an optional preprocessing module for converting methyl group to carboxyl group on the aromatic ring.

## Reactions
* Acetaldehyde => Acetyl-CoA. Acetaldehyde + CoA + NAD+ <=> Acetyl-CoA + NADH + H+ (R00228, EC 1.2.1.10). Catalysed by acetaldehyde dehydrogenase / alcohol dehydrogenase: EN18_13265.
* 5-Carboxymethyl-2-hydroxymuconate <=> 5-Carboxy-2-oxohept-3-enedioate (R04379, EC 5.3.3.10). Catalysed by 5-carboxymethyl-2-hydroxymuconate isomerase: EN18_16350.
* Phenol => 4-Hydroxybenzoate. 4-Hydroxybenzoate <=> Phenol + CO2 (R01238, EC 4.1.1.61). Catalysed by flavin prenyltransferase: EN18_15750.
* 1-Hydroxymethylnaphthalene => 1-Naphthaldehyde. 1-Hydroxymethylnaphthalene + NAD+ <=> 1-Naphthaldehyde + NADH + H+ (R06917, EC 1.1.1.1). Catalysed by acetaldehyde dehydrogenase / alcohol dehydrogenase: EN18_13265.
* (2-Naphthyl)methanol => 2-Naphthaldehyde. (2-Naphthyl)methanol + NAD+ <=> 2-Naphthaldehyde + NADH + H+ (R06927, EC 1.1.1.1). Catalysed by acetaldehyde dehydrogenase / alcohol dehydrogenase: EN18_13265.
